One subsystem of 1520820.0 (lanl/friendlyNets), a genome-scale metabolic model of Lachnospiraceae bacterium XBD2001: 3 reactions and 3 genes.
The model file names no subsystems; reactions are grouped by the subsystem or pathway that their identifiers have in BiGG, VMH, KEGG or MetaCyc, so a group may be only a fragment of its pathway.

- UDP-MurNAc + ATP + L-Alanine => UDP-N-acetylmuramoyl-L-alanine + ADP + Phosphate + H+ in the cytosol. UDP-N-acetylmuramate:L-alanine ligase (ADP-forming) (EC 6.3.2.8), encoded by SFT54486.1.
- D-Glutamate + ATP + UDP-N-acetylmuramoyl-L-alanine => ADP + Phosphate + H+ + UDP-N-acetylmuramoyl-L-alanyl-D-glutamate in the cytosol. UDP-N-acetylmuramoyl-L-alanine:D-glutamate ligase(ADP-forming) (EC 6.3.2.9), encoded by SFT34875.1.
- L-Glutamate <=> D-Glutamate in the cytosol. glutamate racemase (EC 5.1.1.3), encoded by SFT54989.1.

Subsystem: D-Glutamine and D-glutamate metabolism